One subsystem of AGORA2 Klebsiella pneumoniae subsp pneumoniae KpQ3, a genome-scale metabolic model of Klebsiella pneumoniae subsp pneumoniae KpQ3, version 2.01: 23 reactions and 18 genes.
Reactions are grouped by the subsystem they have in other AGORA2 strains.

1. oxidoreductase, EC 1.14.13.-
   2-Octaprenyl-3-methyl-6-methoxy-1,4-benzoquinone + Nicotinamide adenine dinucleotide phosphate - reduced + O2 -> Water + Nicotinamide adenine dinucleotide phosphate + 2-Octaprenyl-3-methyl-5-hydroxy-6-methoxy-1,4-benzoquinone  (cytoplasm)
   Genes: 1226115.3.3775_16.peg

2. 3-demethylubiquinone-9 3-o-methyltransferase, EC 2.1.1.64
   S-Adenosyl-L-methionine + 2-Octaprenyl-3-methyl-5-hydroxy-6-methoxy-1,4-benzoquinone <-> S-Adenosyl-L-homocysteine + Ubiquinone-8  (cytoplasm)
   Genes: 1226115.3.1738_11.peg or 1226115.3.1738_11.peg or 1226115.3.3525_11.peg or 1226115.3.3525_11.peg

3. S-adenosylmethione:2-demthylmenaquinone methyltransferase (menaquinone 8)
   2-Demethylmenaquinone 8 + S-Adenosyl-L-methionine <-> S-Adenosyl-L-homocysteine + proton + Menaquinone 8  (cytoplasm)
   Genes: 1226115.3.17.peg

4. S-adenosylmethione:2-demthylmenaquinole methyltransferase (menaquinone 8), EC 2.1.1.163
   2-Demethylmenaquinol 8 + S-Adenosyl-L-methionine -> S-Adenosyl-L-homocysteine + proton + Menaquinol 8  (cytoplasm)

5. Chorismate pyruvate lyase, EC 4.1.3.40
   chorismate -> 4-hydroxybenzoate + Pyruvate  (cytoplasm)
   Genes: 1226115.3.5003_1.peg

6. Hydroxybenzoate octaprenyltransferase, EC 2.5.1.39
   4-hydroxybenzoate + all-trans-Octaprenyl diphosphate -> 3-Octaprenyl-4-hydroxybenzoate + Diphosphate  (cytoplasm)
   Genes: 1226115.3.5002_4.peg

7. Octaprenyl-hydroxybenzoate decarboxylase, EC 4.1.1.-
   3-Octaprenyl-4-hydroxybenzoate + proton -> 2-Octaprenylphenol + Carbon dioxide  (cytoplasm)
   Genes: 1226115.3.3275_6.peg or 1226115.3.8_6.peg

8. 2-Octaprenylphenol hydroxylase (anaerobic)
   2-Octaprenylphenol + 2 ATP + 3 Water + Nicotinamide adenine dinucleotide -> 2-Octaprenyl-6-hydroxyphenol + 2 ADP + 3 proton + Nicotinamide adenine dinucleotide - reduced + 2 hydrogenphosphate  (cytoplasm)

9. 2-octaprenyl-6-hydroxyphenol methylase, EC 2.1.1.222, 2.1.1.64
   2-Octaprenyl-6-hydroxyphenol + S-Adenosyl-L-methionine -> 2-Octaprenyl-6-methoxyphenol + S-Adenosyl-L-homocysteine + proton  (cytoplasm)
   Genes: 1226115.3.1738_11.peg or 1226115.3.1738_11.peg or 1226115.3.3525_11.peg or 1226115.3.3525_11.peg

10. 2-octaprenyl-6-methoxyphenol hydroxylase, EC 1.14.13.-
   2-Octaprenyl-6-methoxyphenol + O2 -> 2-Octaprenyl-6-methoxy-1,4-benzoquinone + Water  (cytoplasm)
   Genes: 1226115.3.1070.peg

11. 2-octaprenyl-6-methoxyphenol hydroxylase (anaerobic), EC 1.14.13.-
   2-Octaprenyl-6-methoxyphenol + 2 ATP + 3 Water + Nicotinamide adenine dinucleotide -> 2-Octaprenyl-6-methoxy-1,4-benzoquinol + 2 ADP + 3 proton + Nicotinamide adenine dinucleotide - reduced + 2 hydrogenphosphate  (cytoplasm)

12. 2-Octaprenyl-6-methoxy-benzoquinol methylase, EC 2.1.1.201
   2-Octaprenyl-6-methoxy-1,4-benzoquinol + S-Adenosyl-L-methionine -> 2-Octaprenyl-3-methyl-6-methoxy- 1,4-benzoquinol + S-Adenosyl-L-homocysteine + proton  (cytoplasm)

13. 2-Octaprenyl-3-methyl-6-methoxy-1,4-benzoquinol hydroxylase (anaerobic), EC 1.14.13.-
   2-Octaprenyl-3-methyl-6-methoxy- 1,4-benzoquinol + 2 ATP + 3 Water + Nicotinamide adenine dinucleotide -> 2-Octaprenyl-3-methyl-5-hydroxy-6-methoxy-1,4-benzoquinol + 2 ADP + 3 proton + Nicotinamide adenine dinucleotide - reduced + 2 hydrogenphosphate  (cytoplasm)

14. 3-Dimethylubiquinonol 3-methyltransferase, EC 2.1.1.64
   2-Octaprenyl-3-methyl-5-hydroxy-6-methoxy-1,4-benzoquinol + S-Adenosyl-L-methionine -> S-Adenosyl-L-homocysteine + proton + Ubiquinol-8  (cytoplasm)

15. isochorismate synthase, EC 5.4.99.6
   chorismate <-> Isochorismate  (cytoplasm)
   Genes: 1226115.3.1715.peg

16. 2-succinyl-5-enolpyruvyl-6-hydroxy-3-cyclohexene-1-carboxylic-acid synthase, EC 2.2.1.9
   2-Oxoglutarate + proton + Isochorismate -> 2-Succinyl-5-enolpyruvyl-6-hydroxy-3-cyclohexene-1-carboxylate + Carbon dioxide  (cytoplasm)
   Genes: 1226115.3.1716.peg

17. 2-succinyl-6-hydroxy-2,4-cyclohexadiene-1-carboxylate synthase, EC 4.2.99.20
   2-Succinyl-5-enolpyruvyl-6-hydroxy-3-cyclohexene-1-carboxylate -> 2-Succinyl-6-hydroxy-2,4-cyclohexadiene-1-carboxylate + Pyruvate  (cytoplasm)
   Genes: 1226115.3.1717.peg

18. O-succinylbenzoate-CoA synthase, EC 4.2.1.-
   2-Succinyl-6-hydroxy-2,4-cyclohexadiene-1-carboxylate -> Water + o-Succinylbenzoate  (cytoplasm)
   Genes: 1226115.3.1719.peg

19. o-succinylbenzoate-CoA ligase, EC 6.2.1.26
   ATP + Coenzyme A + o-Succinylbenzoate -> AMP + Diphosphate + O-Succinylbenzoyl-CoA  (cytoplasm)
   Genes: 1226115.3.1720.peg

20. 1,4-dihydroxy-2-naphthoyl-CoA synthase
   proton + O-Succinylbenzoyl-CoA -> 1,4-Dihydroxy-2-naphthoyl-CoA + Water  (cytoplasm)
   Genes: B819_RS16220

21. 1,4-dihydroxy-2-naphthoyl-CoA hydrolase
   1,4-Dihydroxy-2-naphthoyl-CoA + Water -> Coenzyme A + 1,4-Dihydroxy-2-naphthoate + proton  (cytoplasm)
   Genes: 1226115.3.2247.peg

22. 1,4-dihydroxy-2-naphthoate octaprenyltransferase
   1,4-Dihydroxy-2-naphthoate + all-trans-Octaprenyl diphosphate -> 2-Demethylmenaquinone 8 + Carbon dioxide + proton + Diphosphate  (cytoplasm)
   Genes: 1226115.3.110.peg

23. naphthoate synthase, EC 4.1.3.36
   O-Succinylbenzoyl-CoA -> Coenzyme A + 1,4-Dihydroxy-2-naphthoate  (cytoplasm)
   Genes: 1226115.3.1718.peg

Genes: 1226115.3.3775_16.peg, 1226115.3.1070.peg, 1226115.3.17.peg, 1226115.3.5003_1.peg, 1226115.3.110.peg, B819_RS16220, 1226115.3.1738_11.peg, 1226115.3.3525_11.peg, 1226115.3.5002_4.peg, 1226115.3.1715.peg, 1226115.3.2247.peg, 1226115.3.1718.peg, 1226115.3.3275_6.peg, 1226115.3.8_6.peg, 1226115.3.1716.peg, 1226115.3.1717.peg, 1226115.3.1720.peg, 1226115.3.1719.peg

Subsystem: Ubiquinone and other terpenoid-quinone biosynthesis